Pyrimidine metabolism in Cellulomonas massiliensis JC225
Subsystem of EMBL GEMs Cellulomonas massiliensis JC225, a genome-scale metabolic model of Cellulomonas massiliensis JC225. It holds 3 reactions and 2 genes.
The model file names no subsystems; reactions are grouped by the subsystem or pathway that their identifiers have in BiGG, VMH, KEGG or MetaCyc, so a group may be only a fragment of its pathway.

reaction | equation | compartment | EC | gene rule | PMID
DCTP deaminase | CTP + H+ + H2O => Ammonium + UTP | cytosol | 3.5.4.13 | WP_019135475.1 | -
ITP:cytidine 5'-phosphotransferase | Cytidine + ITP => CMP + H+ + IDP | cytosol | 2.7.1.48 | WP_019136376.1 | -
Uridine kinase (ITP:Uridine) | ITP + Uridine => H+ + IDP + UMP | cytosol | 2.7.1.48 | WP_019136376.1 | -

Genes: WP_019135475.1, WP_019136376.1